One subsystem of Path2Models BMID000000141366, a genome-scale metabolic model of Staphylococcus saprophyticus subsp. saprophyticus (strain ATCC 15305 / DSM 20229): 10 reactions and 9 genes.
The model assigns no subsystems; reactions are grouped by the KEGG pathway of their KEGG reaction, so a group may be only a fragment of its pathway. Arrows are two-way because the pipeline did not curate directions.

1. Hydrogen selenide:NADP+ oxidoreductase, EC 1.8.1.2, 1.8.1.9
   2 H(+) + 3 H2O + 3 NADP(+) + hydrogen selenide <=> 5 H(+) + selenous acid + 3 NADPH  (intracellular)
   Genes: SSP_RS02570 or trxB
   KEGG R03596

2. L-selenocysteine selenide-lyase (L-alanine-forming), EC 4.4.1.16
   H(+) + L-alanine zwitterion + an oxidized electron acceptor + hydrogen selenide <=> AH2 + L-selenocysteine zwitterion  (intracellular)
   Genes: SSP_RS09335
   KEGG R03599

3. O-phosphorylhomoserine:selenocysteine Se-(3-amino-3-carboxypropyl)transferase, EC 2.5.1.-, 2.5.1.48
   H(+) + O-phosphonato-L-homoserine(2-) + L-selenocysteine zwitterion <=> H(+) + L-selenocystathionine + phosphate  (intracellular)
   Genes: SSP_RS01235 or SSP_RS12115
   KEGG R04944

4. O4-succinyl-L-homoserine:L-selenocysteine Se-(3-amino-3-carboxypropyl)transferase, EC 2.5.1.48
   H(+) + L-selenocystathionine + succinate(2-) <=> L-selenocysteine zwitterion + O-succinyl-L-homoserinate(1-)  (intracellular)
   Genes: SSP_RS01235 or SSP_RS12115
   KEGG R04946

5. Selenocystathionine L-homocysteine-lyase (deaminating), EC 4.4.1.8
   2 H(+) + NH4(+) + pyruvate + selenohomocysteine <=> 2 H(+) + L-selenocystathionine + H2O  (intracellular)
   Genes: metC
   KEGG R04941

6. ATP:selenate adenylyltransferase, EC 2.7.7.4
   2 H(+) + selenic acid + ATP <=> 2 H(+) + diphosphate(3-) + adenosine 5'-phosphoselenate  (intracellular)
   Genes: sat
   KEGG R04929

7. Selenomethionine:tRNAMet ligase (AMP-forming), EC 6.1.1.10
   diphosphate(3-) + AMP + Sem-tRNA(Met) <=> L-selenomethionine + ATP + tRNA(Met)  (intracellular)
   Genes: metG
   KEGG R04773

8. 5-methyltetrahydropteroyltri-L-glutamate:L-selenohomocysteine Se-methyltransferase, EC 2.1.1.13, 2.1.1.14
   5 H(+) + L-selenomethionine + tetrahydropteroyltri-L-glutamate(4-) <=> 5 H(+) + selenohomocysteine + 5-methyltetrahydropteroyltri-L-glutamate(4-)  (intracellular)
   Genes: metE
   KEGG R09365

9. Se-methyl-L-selenocysteine methaneselenol-lyase (deaminating; pyruvate-forming), EC 4.4.1.16
   H2O + Se-methyl-L-selenocysteine zwitterion <=> NH4(+) + pyruvate + methylselenol  (intracellular)
   Genes: SSP_RS09335
   KEGG R09366

10. methaneselenol:NADP+ oxidoreductase, EC 1.8.1.9
   2 H2O + 2 NADP(+) + methylselenol <=> 2 H(+) + Methylselenic acid + 2 NADPH  (intracellular)
   Genes: SSP_RS02570 or trxB
   KEGG R09372

Genes: SSP_RS02570, trxB, metG, SSP_RS01235, SSP_RS12115, SSP_RS09335, sat, metC, metE

Subsystem: Selenocompound metabolism